1307427.5 (emmamglass/PATHGENN): Fatty Acid Degradation
Organism: Fusobacterium vincentii ChDC F8
7 reactions and 7 genes.
The model file names no subsystems; reactions are grouped by the subsystem or pathway that their identifiers have in BiGG, VMH, KEGG or MetaCyc, so a group may be only a fragment of its pathway.
Gene identifiers with a prefix, such as fnt:HMPREF0405_01251, appear to be sequence matches in KEGG and can belong to other species.

reaction | equation | compartment | EC | gene rule | PMID
rxn15053_c: Aldehyde:NAD+ oxidoreductase | RCHO + H2O + NAD ⇌ Fatty acid + NADH + 2 H+ | cytosol | 1.2.1.3, 1.2.1.5 | fnt:HMPREF0405_01251 | -
rxn31412_c: Butanoyl-CoA:oxygen 2-oxidoreductase | FAD + Butyryl-CoA ⇌ Crotonyl-CoA + FADH2 | cytosol | 1.3.3.6, 1.3.8.1, 1.3.99.- | psyt:DSAG12_01122 or fnc:HMPREF0946_00268 or fnu:FN1424 or fnu:FN1535 | -
rxn34630_c: Probable Enoyl-Coa Hydratase/Isomerase | H2O + Crotonyl-CoA ⇌ (S)-3-Hydroxybutyryl-CoA | cytosol | 4.2.1.-, 4.2.1.17, 4.2.1.55 | fnc:HMPREF0946_00482 | -
rxn31441_c: Lauroyl-CoA:(acceptor) 2,3-oxidoreductase | (2E)-Dodecenoyl-CoA + FADH2 → Lauroyl-CoA + FAD | cytosol | 1.3.3.6, 1.3.99.-, 1.3.99.13 | psyt:DSAG12_01122 | -
rxn31439_c: Octanoyl-CoA:oxygen 2-oxidoreductase | (2E)-Octenoyl-CoA + FADH2 → Octanoyl-CoA + FAD | cytosol | 1.3.3.6, 1.3.99.-, 1.3.99.13 | psyt:DSAG12_01122 | -
rxn31451_c: Decanoyl-CoA:(acceptor) 2,3-oxidoreductase | (2E)-Decenoyl-CoA + FADH2 → Decanoyl-CoA + FAD | cytosol | 1.3.3.6, 1.3.99.-, 1.3.99.13 | psyt:DSAG12_01122 | -
rxn31210_c: Acetyl-Coa C-Acyltransferase, Putative / 3-Ketoacyl-Coa Thiolase, Putative | 2 Acetyl-CoA ⇌ CoA + Acetoacetyl-CoA | cytosol | 2.3.1.9 | fnt:HMPREF0405_01215 | -

Genes: fnt:HMPREF0405_01251, psyt:DSAG12_01122, fnc:HMPREF0946_00268, fnu:FN1424, fnu:FN1535, fnt:HMPREF0405_01215, fnc:HMPREF0946_00482